EMBL GEMs Fusicatenibacter saccharivorans 2789STDY5608849: Membrane Metabolism
Organism: Fusicatenibacter saccharivorans 2789STDY5608849
9 reactions.
The model file names no subsystems; reactions are grouped by the subsystem or pathway that their identifiers have in BiGG, VMH, KEGG or MetaCyc, so a group may be only a fragment of its pathway.

reaction | equation | compartment | EC | gene rule | PMID
FASm220 | 3 H+ + (S)-Methylmalonyl-CoA + 2 Nicotinamide adenine dinucleotide phosphate - reduced + Arachidic acid -> CO2 + Coenzyme A + H2O + 2 Nicotinamide adenine dinucleotide phosphate + Methyl behenic acid | cytosol | - | - | -
FASm240 | 3 H+ + (S)-Methylmalonyl-CoA + 2 Nicotinamide adenine dinucleotide phosphate - reduced + Methyl behenic acid -> CO2 + Coenzyme A + H2O + 2 Nicotinamide adenine dinucleotide phosphate + Dimethyl lignoceric acid | cytosol | - | - | -
FASm260 | 3 H+ + (S)-Methylmalonyl-CoA + 2 Nicotinamide adenine dinucleotide phosphate - reduced + Dimethyl lignoceric acid -> CO2 + Coenzyme A + H2O + 2 Nicotinamide adenine dinucleotide phosphate + Tri-methyl hexacosanoate | cytosol | - | - | -
FASm280 | 3 H+ + (S)-Methylmalonyl-CoA + 2 Nicotinamide adenine dinucleotide phosphate - reduced + Tri-methyl hexacosanoate -> CO2 + Coenzyme A + H2O + 2 Nicotinamide adenine dinucleotide phosphate + Tetra-methyl octacosanoate | cytosol | - | - | -
PDIMAS | 2 H+ + 2 Tetra-methyl octacosanoate + Phthiocerol A -> 2 H2O + Phthiocerol dimycocerosate A (Mtb) | cytosol | - | - | -
PREPTHS | 14 H+ + 2 Malonyl-CoA + 2 (S)-Methylmalonyl-CoA + 10 Nicotinamide adenine dinucleotide phosphate - reduced + Eicosanoyl-ACP (n-C20:0) -> 2 CO2 + 4 Coenzyme A + 5 H2O + 10 Nicotinamide adenine dinucleotide phosphate + Phthiocerol precursor bound ACP | cytosol | - | - | -
PREPHACPH | H2O + Phthiocerol precursor bound ACP -> Acyl carrier protein + H+ + Phthiocerol precursor | cytosol | - | - | -
PHTHDLS | H+ + Phthiocerol precursor -> CO2 + Phthiodolone | cytosol | - | - | -
PHTHS | S-Adenosyl-L-methionine + Nicotinamide adenine dinucleotide phosphate - reduced + Phthiodolone -> S-Adenosyl-L-homocysteine + Nicotinamide adenine dinucleotide phosphate + Phthiocerol A | cytosol | - | - | -